Glycine, serine and threonine metabolism in Gardnerella vaginalis
Subsystem of 2702.168 (emmamglass/bacterialvaginosis_interactions), a genome-scale metabolic model of Gardnerella vaginalis. It holds 12 reactions and 12 genes.
The model file names no subsystems; reactions are grouped by the subsystem or pathway that their identifiers have in BiGG, VMH, KEGG or MetaCyc, so a group may be only a fragment of its pathway.
Gene identifiers with a prefix, such as gvg:HMPREF0421_20795, appear to be sequence matches in KEGG and can belong to other species.

1. L-O-Phosphoserine phosphohydrolase, EC 3.1.3.3
   phosphoserine + H2O -> Phosphate + L-Serine  (cytosol)
   Genes: gvg:HMPREF0421_20795

2. L-Serine Ammonia-Lyase, EC 4.2.1.13, 4.3.1.17, 4.3.1.19
   L-Serine -> NH3 + Pyruvate  (cytosol)
   Genes: gvg:HMPREF0421_20456

3. 5,10-Methylenetetrahydrofolate:glycine hydroxymethyltransferase, EC 2.1.2.1
   5-10-Methylenetetrahydrofolate + H2O + Glycine <-> L-Serine + Tetrahydrofolate  (cytosol)

4. L-Serine Hydro-Lyase [Adding 1-C-(Indol-3-Yl)Glycerol 3-Phosphate; L-Tryptophan And Glyceraldehyde-3-Phosphate-Forming], EC 4.2.1.20
   L-Serine + Indoleglycerol phosphate <-> H2O + L-Tryptophan + Glyceraldehyde3-phosphate  (cytosol)

5. ATP:L-homoserine O-phosphotransferase, EC 2.7.1.39
   L-Homoserine + ATP -> O-Phospho-L-homoserine + ADP + H+  (cytosol)
   Genes: gvh:HMPREF9231_1047 or gvg:HMPREF0421_20316

6. O-Phospho-L-homoserine phospho-lyase (adding water), EC 4.2.3.1, 4.2.99.2
   H2O + O-Phospho-L-homoserine -> L-Threonine + Phosphate  (cytosol)
   Genes: gvh:HMPREF9231_0704

7. Creatine amidinohydrolase, EC 3.5.3.3
   Creatine + H2O -> Urea + Sarcosine  (cytosol)
   Genes: bph:Bphy_6284

8. Homoserine Dehydrogenase, EC 1.1.1.3
   NAD + L-Homoserine <-> NADH + H+ + L-Aspartate4-semialdehyde  (cytosol)
   Genes: gvg:HMPREF0421_20315

9. Aspartate-Semialdehyde Dehydrogenase, EC 1.2.1.11
   4-Phospho-L-aspartate + NADPH + H+ <-> L-Aspartate4-semialdehyde + NADP + Phosphate  (cytosol)
   Genes: kci:CKCE_0405 or gvg:HMPREF0421_20040

10. Homoserine Dehydrogenase, EC 1.1.1.3
   NADP + L-Homoserine <-> NADPH + H+ + L-Aspartate4-semialdehyde  (cytosol)
   Genes: gvg:HMPREF0421_20315

11. R09800, EC 3.5.4.44
   Ectoine + H2O <-> (2S)-2-acetamido-4-aminobutanoate  (cytosol)
   Genes: rsq:Rsph17025_3177

12. Aspartate Kinase, EC 2.7.2.4
   ATP + L-Aspartate <-> ADP + 4-Phospho-L-aspartate  (cytosol)
   Genes: blo:BL0493 or gvg:HMPREF0421_20042

Genes: gvg:HMPREF0421_20456, gvg:HMPREF0421_20795, kci:CKCE_0405, gvg:HMPREF0421_20040, gvh:HMPREF9231_1047, gvg:HMPREF0421_20316, bph:Bphy_6284, gvg:HMPREF0421_20315, rsq:Rsph17025_3177, blo:BL0493, gvg:HMPREF0421_20042, gvh:HMPREF9231_0704